menaquinol-8 biosynthesis in an organism or community that the file does not name
Subsystem of Mada85 (Talon-Jost/SynCom), a genome-scale metabolic model of an organism or community that the file does not name. It holds 3 reactions and 1 gene.

1. rxn04674, EC 2.1.1.163
   S-Adenosyl-L-methionine + Demethylphylloquinone → H+ + S-Adenosyl-homocysteine + Vitamin K1  (cytosol)
   Genes: gnl_DSMZ_unitig_0_quiver_consensus_454181_454867

2. S-adenosylmethione:2-demthylmenaquinole methyltransferase (menaquinone 8), EC 2.1.1.163
   S-Adenosyl-L-methionine + 2-Demethylmenaquinol 8 → H+ + S-Adenosyl-homocysteine + Menaquinol 8  (cytosol)
   Genes: gnl_DSMZ_unitig_0_quiver_consensus_454181_454867

3. RXN-9220, EC 2.1.1.163
   S-Adenosyl-L-methionine + 2-[(2E,6E,10E,14E,18E)-3,7,11,15,19,23-hexamethyltetracosa-2,6,10,14,18,22-hexaen-1-yl]naphthalene-1,4-diol → H+ + S-Adenosyl-homocysteine + Menaquinol6  (cytosol)
   Genes: gnl_DSMZ_unitig_0_quiver_consensus_454181_454867